Organism: Homo sapiens
Category: Metabolic

Summary:
A triglyceride (TG, triacylglycerol, TAG, or triacylglyceride) is an ester derived from glycerol and three fatty acids. Triglycerides are the main constituents of body fat in humans and other animals, as well as vegetable fat. They are also present in the blood to enable the bidirectional transference of adipose fat and blood glucose from the liver, and are a major component of human skin oils. (Wikipedia) De novo biosynthesis of triglycerides is also known as the phosphatidic acid pathway, and it is mainly associated with the liver and adipose tissue. All membrane-localized enzymes are coloured dark green in the image. First, dihydroxyacetone phosphate (or glycerone phosphate) from glycolysis is used by the cytosolic enzyme glycerol-3-phosphate dehydrogenase [NAD(+)] to synthesize sn-glycerol 3-phosphate. Second, the mitochondrial outer membrane enzyme glycerol-3-phosphate acyltransferase esterifies an acyl-group to the sn-1 position of sn-glycerol 3-phosphate to form 1-acyl-sn-glycerol 3-phosphate (lysophosphatidic acid or LPA). The next three steps are localized to the endoplasmic reticulum membrane. The enzyme 1-acyl-sn-glycerol-3-phosphate acyltransferase converts LPA into phosphatidic acid (1,2-diacyl-sn-glycerol 3-phosphate) by esterifying an acyl-group to the sn-2 position of the glycerol backbone. Next, magnesium-dependent phosphatidate phosphatase catalyzes the conversion of phosphatidic acid into diacylglycerol. Last, the enzyme diacylglycerol O-acyltransferase synthesizes triacylglycerol from diacylglycerol and a fatty acyl-CoA.

Proteins:
Glycerol-3-phosphate acyltransferase 1, mitochondrial (GPAM, Q9HCL2); Glycerol-3-phosphate dehydrogenase [NAD(+)], cytoplasmic (GPD1, P21695); 1-acyl-sn-glycerol-3-phosphate acyltransferase alpha (AGPAT1, Q99943); Diacylglycerol O-acyltransferase 1 (DGAT1, O75907); Phosphatidate phosphatase LPIN1 (LPIN1, Q14693)

Metabolites:
Anteisopentadecanoyl-CoA; Coenzyme A; DG(10:0/a-15:0/0:0); Decanoyl-CoA; Dihydroxyacetone phosphate; Glycerol 3-phosphate; Hydrogen Ion; Isotetradecanoyl-CoA; LPA(10:0/0:0); NAD; NADH; PA(10:0/a-15:0); Phosphate; TG(10:0/a-15:0/i-14:0); Water

Reactions and transport:
1. NADH + Dihydroxyacetone phosphate + Hydrogen Ion => NAD + Glycerol 3-phosphate; catalyst: Glycerol-3-phosphate dehydrogenase [NAD(+)], cytoplasmic (GPD1)
2. Decanoyl-CoA + Glycerol 3-phosphate => Coenzyme A + LPA(10:0/0:0); catalyst: Glycerol-3-phosphate acyltransferase 1, mitochondrial (GPAM)
3. Anteisopentadecanoyl-CoA + LPA(10:0/0:0) => Coenzyme A + PA(10:0/a-15:0); catalyst: 1-acyl-sn-glycerol-3-phosphate acyltransferase alpha (AGPAT1)
4. Water + PA(10:0/a-15:0) => DG(10:0/a-15:0/0:0) + Phosphate; catalyst: Phosphatidate phosphatase LPIN1 (LPIN1)
5. DG(10:0/a-15:0/0:0) + Isotetradecanoyl-CoA => Coenzyme A + TG(10:0/a-15:0/i-14:0); catalyst: Diacylglycerol O-acyltransferase 1 (DGAT1)

Linked pathways:
Glycolysis via Dihydroxyacetone phosphate

References:
PMID 18238778, PMID 21873652, PMID 16214399, PMID 8944226, PMID 24549054, PMID 7772607, PMID 14702039, PMID 17974005

Pathway: De Novo Triacylglycerol Biosynthesis TG(10:0/a-15:0/i-14:0) (SMP0031970, PW032869)